NT5009 (franciscozorrilla/melanie_screen_GEMs): Histidine metabolism
Organism: an organism or community that the file does not name
10 reactions and 11 genes.
The model file names no subsystems; reactions are grouped by the subsystem or pathway that their identifiers have in BiGG, VMH, KEGG or MetaCyc, so a group may be only a fragment of its pathway.

1. Phosphoribosylpyrophosphate synthetase (PRPPS), EC 2.7.6.1
   ATP + Alpha-D-Ribose 5-phosphate ⇌ AMP + H+ + 5-Phospho-alpha-D-ribose 1-diphosphate  (cytosol)
   Genes: CP001107_1_389

2. ATP phosphoribosyltransferase (ATPPRT), EC 2.4.2.17
   ATP + 5-Phospho-alpha-D-ribose 1-diphosphate → Diphosphate + 1-(5-Phosphoribosyl)-ATP  (cytosol)
   Genes: CP001107_1_1470

3. Phosphoribosyl-ATP pyrophosphatase (PRATPP), EC 3.6.1.31
   H2O + 1-(5-Phosphoribosyl)-ATP → H+ + Diphosphate + 1-(5-Phosphoribosyl)-AMP  (cytosol)
   Genes: CP001107_1_1473

4. Phosphoribosyl-AMP cyclohydrolase (PRAMPC), EC 3.5.4.19
   H2O + 1-(5-Phosphoribosyl)-AMP → 1-(5-Phosphoribosyl)-5-[(5-phosphoribosylamino)methylideneamino]imidazole-4-carboxamide  (cytosol)
   Genes: CP001107_1_1473

5. 1-(5-phosphoribosyl)-5-[(5-phosphoribosylamino)methylideneamino)imidazole-4-carboxamide isomerase (PRMICI), EC 5.3.1.16
   1-(5-Phosphoribosyl)-5-[(5-phosphoribosylamino)methylideneamino]imidazole-4-carboxamide ⇌ 5-[(5-phospho-1-deoxyribulos-1-ylamino)methylideneamino]-1-(5-phosphoribosyl)imidazole-4-carboxamide  (cytosol)
   Genes: CP001107_1_2249 or CP001107_1_52

6. Imidazole-glycerol-3-phosphate synthase (IG3PS), EC 4.1.3.-
   L-Glutamine + 5-[(5-phospho-1-deoxyribulos-1-ylamino)methylideneamino]-1-(5-phosphoribosyl)imidazole-4-carboxamide → 5-Amino-1-(5-Phospho-D-ribosyl)imidazole-4-carboxamide + D-erythro-1-(Imidazol-4-yl)glycerol 3-phosphate + L-Glutamate + H+  (cytosol)
   Genes: CP001107_1_1277 or CP001107_1_1278 or (CP001107_1_1277 and CP001107_1_1278)

7. Imidazoleglycerol-phosphate dehydratase (IGPDH), EC 4.2.1.19
   D-erythro-1-(Imidazol-4-yl)glycerol 3-phosphate → H2O + 3-(Imidazol-4-yl)-2-oxopropyl phosphate  (cytosol)
   Genes: CP001107_1_1472

8. Histidinol-phosphate transaminase (HSTPT), EC 2.6.1.9
   L-Glutamate + 3-(Imidazol-4-yl)-2-oxopropyl phosphate → 2-Oxoglutarate + L-Histidinol phosphate  (cytosol)
   Genes: CP001107_1_1207

9. Histidinol-phosphatase (HISTP), EC 3.1.3.15
   H2O + L-Histidinol phosphate → L-Histidinol + Phosphate  (cytosol)
   Genes: CP001107_1_1329

10. Histidinol dehydrogenase (HISTD), EC 1.1.1.23
   H2O + L-Histidinol + 2 NAD+ → 3 H+ + L-Histidine + 2 NADH  (cytosol)
   Genes: CP001107_1_1471